Oxidative Phosphorylation in an organism or community that the file does not name
Subsystem of SRR9220595.asm1 (Gibbons-Lab/2021_microbiome_course_data), a genome-scale metabolic model of an organism or community that the file does not name. It holds 61 reactions and 121 genes.
The model file names no subsystems; reactions are grouped by the subsystem or pathway that their identifiers have in BiGG, VMH, KEGG or MetaCyc, so a group may be only a fragment of its pathway.

reaction | equation | compartment | EC | gene rule | PMID
ATP synthase (four protons for one ATP) (periplasm) | ADP [cytosol] + 4 H+ [periplasm] + Phosphate [cytosol] <-> ATP [cytosol] + H2O [cytosol] + 3 H+ [cytosol] | several | 3.6.3.14 | (k141_475_15 and k141_475_16 and k141_475_17 and k141_475_18 and k141_475_19 and k141_475_20 and k141_475_21 and k141_475_22) or (k141_475_15 and k141_475_16 and k141_475_17 and k141_475_18 and k141_475_19 and k141_475_20 and k141_475_21 and k141_475_22 and k141_475_23) | -
Calcium transport via ABC system | ATP [cytosol] + Calcium [extracellular space] + H2O [cytosol] -> ADP [cytosol] + Calcium [cytosol] + H+ [cytosol] + Phosphate [cytosol] | several | 3.6.3.8 | k141_472_33 | -
CYO1b | 2 Ferrocytochrome c C42H53FeN8O6S2 + 0.5 O2 -> 2 Ferricytochrome c C42H52FeN8O6S2 + H2O | cytosol | - | k141_161_57 and k141_161_58 | -
Cytochrome oxidase bd (ubiquinol-8: 2 protons) | 2 H+ [cytosol] + 0.5 O2 [cytosol] + Ubiquinol-8 [cytosol] -> H2O [cytosol] + 2 H+ [extracellular space] + Ubiquinone-8 [cytosol] | several | - | k141_226_32 or (k141_220_13 and k141_226_32) or (k141_161_55 and k141_161_56 and k141_161_57 and k141_161_58 and k141_161_59 and k141_226_31 and k141_226_32) or (k141_161_55 and k141_161_56 and k141_161_57 and k141_161_58 and k141_161_59 and k141_226_32 and k141_467_46) | -
Cytochrome oxidase bd (ubiquinol-8: 2 protons) (periplasm) | 2 H+ [cytosol] + 0.5 O2 [cytosol] + Ubiquinol-8 [cytosol] -> H2O [cytosol] + 2 H+ [periplasm] + Ubiquinone-8 [cytosol] | several | - | (k141_226_31 and k141_226_32) or (k141_467_45 and k141_467_46) or (k141_226_31 and k141_226_32 and k141_226_33) | -
Cytochrome oxidase bo3 (ubiquinol-8: 4 protons) (periplasm) | 4 H+ [cytosol] + 0.5 O2 [cytosol] + Ubiquinol-8 [cytosol] -> H2O [cytosol] + 4 H+ [periplasm] + Ubiquinone-8 [cytosol] | several | - | k141_161_56 and k141_161_57 and k141_161_58 and k141_161_59 | -
Cytochrome c oxidase aa3  2 protons1 electron    periplasm | 2 Ferrocytochrome c C42H53FeN8O6S2 [cytosol] + 2 H+ [cytosol] + 0.5 O2 [cytosol] -> 2 Ferricytochrome c C42H52FeN8O6S2 [cytosol] + H2O [cytosol] + 2 H+ [periplasm] | several | - | k141_161_57 and k141_161_58 | -
Formate dehydrogenase (quinone-8) (periplasm) | Formate [periplasm] + 2 H+ [cytosol] + Ubiquinone-8 [cytosol] -> CO2 [periplasm] + H+ [periplasm] + Ubiquinol-8 [cytosol] | several | - | (k141_1_34 and k141_1_35) or (k141_1_34 and k141_1_35 and k141_1_36) or (k141_1_34 and k141_1_35 and k141_357_16) or (k141_357_16 and k141_357_17 and k141_357_18) | -
Formate dehydrogenase (quinone-8) (periplasm) | Formate [periplasm] + 2 H+ [cytosol] + Ubiquinone-8 [cytosol] -> CO2 [cytosol] + H+ [periplasm] + Ubiquinol-8 [cytosol] | several | 1.2.2.1 | (k141_1_34 and k141_1_35 and k141_1_36) or (k141_357_16 and k141_357_17 and k141_357_18) | -
Glycerol-3-phosphate dehydrogenase (ubiquinone-8) | Glycerol 3-phosphate + Ubiquinone-8 -> Dihydroxyacetone phosphate + Ubiquinol-8 | cytosol | - | k141_200_87 or (k141_219_32 and k141_219_33) or (k141_219_31 and k141_219_32 and k141_219_33) | -
Glucose dehydrogenase (ubiquinone-8 as acceptor) (periplasm) | D-Glucose [periplasm] + H2O [periplasm] + Ubiquinone-8 [cytosol] -> D-Gluconate [periplasm] + H+ [periplasm] + Ubiquinol-8 [cytosol] | several | - | k141_220_62 or k141_461_164 | -
Hydrogenase (ubiquinone-8: 2 protons) (periplasm) | Hydrogen [cytosol] + 2 H+ [cytosol] + Ubiquinone-8 [cytosol] -> 2 H+ [periplasm] + Ubiquinol-8 [cytosol] | several | - | (k141_429_142 and k141_429_145) or (k141_467_51 and k141_467_52) or (k141_467_50 and k141_467_51 and k141_467_52) or (k141_429_142 and k141_429_143 and k141_429_144 and k141_429_145) or (k141_221_130 and k141_221_131 and k141_221_132 and k141_221_133 and k141_221_134 and k141_221_135) or (k141_221_130 and k141_221_131 and k141_221_132 and k141_221_134 and k141_221_135 and k141_352_77) | -
D-lactate dehydrogenase | D-Lactate + Ubiquinone-8 -> Pyruvate + Ubiquinol-8 | cytosol | - | k141_631_12 or (k141_429_118 and k141_429_119 and k141_429_120) | -
Pyruvate oxidase | H2O + Pyruvate + Ubiquinone-8 -> Acetate + CO2 + Ubiquinol-8 | cytosol | - | k141_220_28 | -
L-Lactate dehydrogenase (ubiquinone) | L-Lactate + Ubiquinone-8 -> Pyruvate + Ubiquinol-8 | cytosol | 1.1.2.3 | k141_739_113 or (k141_327_34 and k141_327_35 and k141_327_36) | -
NADH dehydrogenase (ubiquinone-8 & 3 protons) (periplasm) | 4 H+ [cytosol] + NADH [cytosol] + Ubiquinone-8 [cytosol] -> 3 H+ [periplasm] + NAD+ [cytosol] + Ubiquinol-8 [cytosol] | several | 1.6.5.3 | (k141_219_70 and k141_219_71 and k141_219_72 and k141_219_73 and k141_219_74 and k141_219_75 and k141_219_77 and k141_219_78 and k141_219_79 and k141_219_80 and k141_219_81) or (k141_219_69 and k141_219_70 and k141_219_71 and k141_219_72 and k141_219_73 and k141_219_74 and k141_219_75 and k141_219_76 and k141_219_77 and k141_219_78 and k141_219_79 and k141_219_80 and k141_219_81) | -
NADH dehydrogenase (ubiquinone-8 ) | H+ + NADH + Ubiquinone-8 -> NAD+ + Ubiquinol-8 | cytosol | - | k141_219_69 or k141_345_78 or k141_461_90 or k141_467_122 or k141_467_21 or k141_739_5 or (k141_1_104 and k141_219_69 and k141_219_70 and k141_219_71 and k141_219_72 and k141_219_73 and k141_219_74 and k141_219_75 and k141_219_76 and k141_219_77 and k141_219_78 and k141_219_79 and k141_219_80 and k141_219_81) or (k141_219_69 and k141_219_70 and k141_219_71 and k141_219_72 and k141_219_73 and k141_219_74 and k141_219_75 and k141_219_76 and k141_219_77 and k141_219_78 and k141_219_79 and k141_219_80 and k141_219_81 and k141_345_78) | -
NADPH Quinone Reductase (Ubiquinone-8) | H+ + NADPH + Ubiquinone-8 -> NADP+ + Ubiquinol-8 | cytosol | - | k141_139_66 or k141_467_122 or k141_46_44 | -
NAD transhydrogenase | NAD+ + NADPH -> NADH + NADP+ | cytosol | 1.6.1.1, 1.6.1.2, 1.6.1.3 | k141_1_104 or k141_745_274 or (k141_745_274 and k141_745_275) | -
Nitrate reductase (Ubiquinol-8) | 2 H+ [cytosol] + Nitrate [cytosol] + Ubiquinol-8 [cytosol] -> H2O [cytosol] + 2 H+ [extracellular space] + Nitrite [cytosol] + Ubiquinone-8 [cytosol] | several | - | k141_335_11 or (k141_357_5 and k141_357_7 and k141_357_8) | -
Nitrite Reductase (NADH) | 5 H+ + 3 NADH + Nitrite -> 2 H2O + 3 NAD+ + Ammonium | cytosol | 1.7.1.15, 1.7.1.4 | k141_200_28 or (k141_200_28 and k141_200_29) | -
Nitrate reductase (Ubiquinol-8) (periplasm) | 2 H+ [cytosol] + Nitrate [cytosol] + Ubiquinol-8 [cytosol] -> H2O [cytosol] + 2 H+ [periplasm] + Nitrite [cytosol] + Ubiquinone-8 [cytosol] | several | - | (k141_335_11 and k141_335_12 and k141_335_13 and k141_335_14) or (k141_357_5 and k141_357_6 and k141_357_7 and k141_357_8) | -
Polyphosphate kinase | ATP + Phosphate -> ADP + Diphosphate | cytosol | - | k141_352_91 | -
Polyphosphate kinase | ATP + Diphosphate -> ADP + Inorganic triphosphate | cytosol | - | k141_352_91 | -
Quinol monooxygenase (Ubiquinol-8) | 2 O2 + Ubiquinol-8 -> 2 H+ + 2 Superoxide anion + Ubiquinone-8 | cytosol | - | k141_139_67 | -
Succinate dehyrdogenase | FADH2 + Ubiquinone-8 -> FAD + Ubiquinol-8 | cytosol | - | k141_461_86 or (k141_226_20 and k141_226_21 and k141_226_22 and k141_226_23) | -
Succinate dehydrogenase (irreversible) | Ubiquinone-8 + Succinate -> Fumarate + Ubiquinol-8 | cytosol | - | (k141_226_22 and k141_226_23) or (k141_226_20 and k141_226_22 and k141_226_23) or (k141_226_20 and k141_226_21 and k141_226_22 and k141_226_23) | -
Tetrathionate Dehydrogenase ubiquinone 8  periplasm | Ubiquinol-8 [cytosol] + Tetrathionate [periplasm] -> 2 H+ [periplasm] + Ubiquinone-8 [cytosol] + 2 Thiosulfate [periplasm] | several | - | k141_11_4 and k141_11_5 and k141_11_6 | -
Thiosulfate Dehydrogenase menaquinone 8  periplasm | 2 H+ [periplasm] + Menaquinol 8 [cytosol] + Thiosulfate [periplasm] -> Hydrogen sulfide [periplasm] + 2 H+ [cytosol] + Menaquinone 8 [cytosol] + Sulfite [periplasm] | several | - | k141_220_6 and k141_745_205 and k141_745_206 | -
Formate Dehydrogenase (menaquinone-8) (periplasm) | Formate [periplasm] + 2 H+ [cytosol] + Menaquinone 8 [cytosol] -> CO2 [periplasm] + H+ [periplasm] + Menaquinol 8 [cytosol] | several | - | (k141_1_34 and k141_1_35) or (k141_1_34 and k141_1_35 and k141_1_36) or (k141_1_34 and k141_1_35 and k141_357_16) or (k141_357_16 and k141_357_17 and k141_357_18) | -
Cytochrome oxidase bd (menaquinol-8: 2 protons) (periplasm) | 2 H+ [cytosol] + Menaquinol 8 [cytosol] + 0.5 O2 [cytosol] -> H2O [cytosol] + 2 H+ [periplasm] + Menaquinone 8 [cytosol] | several | - | (k141_226_31 and k141_226_32) or (k141_467_45 and k141_467_46) or (k141_220_13 and k141_220_14 and k141_226_31 and k141_226_32) | -
Formate Dehydrogenase (menaquinone-8) (periplasm) | Formate [periplasm] + 2 H+ [cytosol] + Menaquinone 8 [cytosol] -> CO2 [cytosol] + H+ [periplasm] + Menaquinol 8 [cytosol] | several | 1.2.2.1 | (k141_1_34 and k141_1_35 and k141_1_36) or (k141_357_16 and k141_357_17 and k141_357_18) | -
Dimethyl sulfoxide reductase (Menaquinol 8) (periplasm) | Dimethyl sulfoxide [periplasm] + Menaquinol 8 [cytosol] -> Dimethyl sulfide [periplasm] + H2O [periplasm] + Menaquinone 8 [cytosol] | several | - | k141_220_5 or k141_376_46 or (k141_188_2 and k141_376_46) or (k141_220_5 and k141_220_6) or (k141_220_4 and k141_220_5 and k141_220_6) or (k141_220_5 and k141_745_287 and k141_745_289 and k141_745_290) | -
Glycerol-3-phosphate dehydrogenase (menaquinone-8) | Glycerol 3-phosphate + Menaquinone 8 -> Dihydroxyacetone phosphate + Menaquinol 8 | cytosol | - | k141_200_87 or (k141_219_32 and k141_219_33) or (k141_219_31 and k141_219_32 and k141_219_33) | -
Nitrate reductase (Menaquinol-8) | 2 H+ [cytosol] + Menaquinol 8 [cytosol] + Nitrate [cytosol] -> H2O [cytosol] + 2 H+ [extracellular space] + Menaquinone 8 [cytosol] + Nitrite [cytosol] | several | - | k141_335_11 and k141_357_5 and k141_357_7 and k141_357_8 | -
Hydrogenase (menaquinone8: 2 protons) (periplasm) | Hydrogen [cytosol] + 2 H+ [cytosol] + Menaquinone 8 [cytosol] -> 2 H+ [periplasm] + Menaquinol 8 [cytosol] | several | - | (k141_429_142 and k141_429_145) or (k141_467_51 and k141_467_52) or (k141_467_50 and k141_467_51 and k141_467_52) or (k141_429_142 and k141_429_143 and k141_429_144 and k141_429_145) | -
Nitrate reductase (Menaquinol-8) (periplasm) | 2 H+ [cytosol] + Menaquinol 8 [cytosol] + Nitrate [cytosol] -> H2O [cytosol] + 2 H+ [periplasm] + Menaquinone 8 [cytosol] + Nitrite [cytosol] | several | - | (k141_335_11 and k141_335_12) or (k141_335_11 and k141_335_12 and k141_335_14) or (k141_335_11 and k141_335_12 and k141_335_13 and k141_335_14) or (k141_357_5 and k141_357_6 and k141_357_7 and k141_357_8) | -
L-Lactate dehydrogenase (menaquinone) | L-Lactate + Menaquinone 8 -> Menaquinol 8 + Pyruvate | cytosol | 1.1.2.3 | k141_739_113 or (k141_327_34 and k141_327_35 and k141_327_36) | -
Quinol monooxygenase (menaquinol 8) | Menaquinol 8 + 2 O2 -> 2 H+ + Menaquinone 8 + 2 Superoxide anion | cytosol | - | k141_139_67 | -
NADH dehydrogenase (menaquinone-8 & 0 protons) | H+ + Menaquinone 8 + NADH -> Menaquinol 8 + NAD+ | cytosol | - | k141_345_78 or k141_461_90 or k141_467_21 or k141_739_5 or (k141_219_69 and k141_219_70 and k141_219_71 and k141_219_72 and k141_219_73 and k141_219_76 and k141_219_77 and k141_219_79 and k141_219_80 and k141_221_135) or (k141_1_104 and k141_219_69 and k141_219_70 and k141_219_71 and k141_219_72 and k141_219_73 and k141_219_74 and k141_219_75 and k141_219_76 and k141_219_77 and k141_219_78 and k141_219_79 and k141_219_80 and k141_219_81) or (k141_219_69 and k141_219_70 and k141_219_71 and k141_219_72 and k141_219_73 and k141_219_74 and k141_219_75 and k141_219_76 and k141_219_77 and k141_219_78 and k141_219_79 and k141_219_80 and k141_219_81 and k141_345_78) | -
Tetrathionate Dehydrogenase menaquinone 8  periplasm | Menaquinol 8 [cytosol] + Tetrathionate [periplasm] -> 2 H+ [periplasm] + Menaquinone 8 [cytosol] + 2 Thiosulfate [periplasm] | several | - | k141_11_4 and k141_11_5 and k141_11_6 | -
NADH dehydrogenase (menaquinone-8 & 3 protons) (periplasm) | 4 H+ [cytosol] + Menaquinone 8 [cytosol] + NADH [cytosol] -> 3 H+ [periplasm] + Menaquinol 8 [cytosol] + NAD+ [cytosol] | several | 1.6.5.3 | (k141_219_70 and k141_219_71 and k141_219_72 and k141_219_73 and k141_219_74 and k141_219_75 and k141_219_77 and k141_219_78 and k141_219_79 and k141_219_80 and k141_219_81) or (k141_219_69 and k141_219_70 and k141_219_71 and k141_219_72 and k141_219_73 and k141_219_74 and k141_219_75 and k141_219_76 and k141_219_77 and k141_219_78 and k141_219_79 and k141_219_80 and k141_219_81) | -
Trimethylamine N-oxide reductase (menaquinol 8) (periplasm) | H+ [periplasm] + Menaquinol 8 [cytosol] + Trimethylamine N-oxide [periplasm] -> H2O [periplasm] + Menaquinone 8 [cytosol] + Trimethylamine [periplasm] | several | - | k141_376_46 or (k141_188_2 and k141_376_46) or (k141_467_28 and k141_467_29) | -
NADPH Quinone Reductase (Menaquinone-8) | H+ + Menaquinone 8 + NADPH -> Menaquinol 8 + NADP+ | cytosol | - | k141_139_66 or k141_467_21 or (k141_219_76 and k141_352_56) | -
Trithionate Reductase | Menaquinol 8 [cytosol] + Trithionate [periplasm] -> 4 H+ [cytosol] + Menaquinone 8 [cytosol] + Sulfite [periplasm] + Thiosulfate [periplasm] | several | - | k141_11_4 and k141_11_5 and k141_11_6 | -
Thiosulfate Dehydrogenase Demethylmenaquinol 8  periplasm | 2-Demethylmenaquinol 8 [cytosol] + 2 H+ [periplasm] + Thiosulfate [periplasm] -> 2-Demethylmenaquinone 8 [cytosol] + Hydrogen sulfide [periplasm] + 2 H+ [cytosol] + Sulfite [periplasm] | several | - | k141_220_6 and k141_745_205 and k141_745_206 | -
Glycerol-3-phosphate dehydrogenase (demethylmenaquinone-8) | 2-Demethylmenaquinone 8 + Glycerol 3-phosphate -> 2-Demethylmenaquinol 8 + Dihydroxyacetone phosphate | cytosol | 1.1.99.5 | (k141_219_32 and k141_219_33) or (k141_219_31 and k141_219_32 and k141_219_33) | -
Dimethyl sulfoxide reductase (Demethylmenaquinol 8) (periplasm) | 2-Demethylmenaquinol 8 [cytosol] + Dimethyl sulfoxide [periplasm] -> 2-Demethylmenaquinone 8 [cytosol] + Dimethyl sulfide [periplasm] + H2O [periplasm] | several | - | k141_220_5 or k141_376_46 or (k141_188_2 and k141_376_46) or (k141_220_5 and k141_220_6) or (k141_220_4 and k141_220_5 and k141_220_6) | -
Hydrogenase (Demethylmenaquinone-8: 2 protons) (periplasm) | 2-Demethylmenaquinone 8 [cytosol] + Hydrogen [cytosol] + 2 H+ [cytosol] -> 2-Demethylmenaquinol 8 [cytosol] + 2 H+ [periplasm] | several | 1.18.99.1 | (k141_429_142 and k141_429_145) or (k141_467_51 and k141_467_52) or (k141_467_50 and k141_467_51 and k141_467_52) or (k141_429_142 and k141_429_143 and k141_429_144 and k141_429_145) | -
Tetrathionate Dehydrogenase Demethylmenaquinol 8 periplasm | 2-Demethylmenaquinol 8 [cytosol] + Tetrathionate [periplasm] -> 2-Demethylmenaquinone 8 [cytosol] + 2 H+ [periplasm] + 2 Thiosulfate [periplasm] | several | - | k141_11_4 and k141_11_5 and k141_11_6 | -
NADH dehydrogenase (demethylmenaquinone-8 & 3 protons) (periplasm) | 2-Demethylmenaquinone 8 [cytosol] + 4 H+ [cytosol] + NADH [cytosol] -> 2-Demethylmenaquinol 8 [cytosol] + 3 H+ [periplasm] + NAD+ [cytosol] | several | 1.6.5.3 | (k141_219_70 and k141_219_71 and k141_219_72 and k141_219_73 and k141_219_74 and k141_219_75 and k141_219_77 and k141_219_78 and k141_219_79 and k141_219_80 and k141_219_81) or (k141_219_69 and k141_219_70 and k141_219_71 and k141_219_72 and k141_219_73 and k141_219_74 and k141_219_75 and k141_219_76 and k141_219_77 and k141_219_78 and k141_219_79 and k141_219_80 and k141_219_81) | -
Trimethylamine N-oxide reductase (demethylmenaquinol 8) (periplasm) | 2-Demethylmenaquinol 8 [cytosol] + H+ [periplasm] + Trimethylamine N-oxide [periplasm] -> 2-Demethylmenaquinone 8 [cytosol] + H2O [periplasm] + Trimethylamine [periplasm] | several | - | k141_376_46 or (k141_188_2 and k141_376_46) or (k141_467_28 and k141_467_29) | -
NADH dehydrogenase (demethylmenaquinone-8 & 0 protons) | 2-Demethylmenaquinone 8 + H+ + NADH -> 2-Demethylmenaquinol 8 + NAD+ | cytosol | - | k141_345_78 or k141_461_90 or k141_467_21 or k141_739_5 or (k141_219_69 and k141_219_70 and k141_219_71 and k141_219_72 and k141_219_73 and k141_219_76 and k141_219_77 and k141_219_79 and k141_219_80 and k141_221_135) or (k141_1_104 and k141_219_69 and k141_219_70 and k141_219_71 and k141_219_72 and k141_219_73 and k141_219_74 and k141_219_75 and k141_219_76 and k141_219_77 and k141_219_78 and k141_219_79 and k141_219_80 and k141_219_81) or (k141_219_69 and k141_219_70 and k141_219_71 and k141_219_72 and k141_219_73 and k141_219_74 and k141_219_75 and k141_219_76 and k141_219_77 and k141_219_78 and k141_219_79 and k141_219_80 and k141_219_81 and k141_345_78) | -
NADPH Quinone Reductase (2-Demethylmenaquinone-8) | 2-Demethylmenaquinone 8 + H+ + NADPH -> 2-Demethylmenaquinol 8 + NADP+ | cytosol | - | k141_139_66 | -
Thiosulfate Dehydrogenase ubiquinone 8  periplasm | 2 H+ [periplasm] + Ubiquinol-8 [cytosol] + Thiosulfate [periplasm] -> Hydrogen sulfide [periplasm] + 2 H+ [cytosol] + Ubiquinone-8 [cytosol] + Sulfite [periplasm] | several | - | k141_220_6 and k141_745_205 and k141_745_206 | -
NAD(P) transhydrogenase | 2 H+ [extracellular space] + NADH [cytosol] + NADP+ [cytosol] -> 2 H+ [cytosol] + NAD+ [cytosol] + NADPH [cytosol] | several | 1.6.1.1 | k141_1_104 | -
NAD(P) transhydrogenase (periplasm) | 2 H+ [periplasm] + NADH [cytosol] + NADP+ [cytosol] -> 2 H+ [cytosol] + NAD+ [cytosol] + NADPH [cytosol] | several | 1.6.1.1 | k141_1_104 or (k141_745_274 and k141_745_275) | -
Thioredoxin reductase (NADPH) | H+ + NADPH + Oxidized thioredoxin -> NADP+ + Reduced thioredoxin | cytosol | 1.6.4.5, 1.8.1.9 | k141_161_118 or k141_220_12 or k141_253_26 or k141_352_228 or k141_433_15 or k141_504_16 or (k141_220_12 and k141_352_228) or (k141_220_12 and k141_504_16) or (k141_433_15 and k141_504_16) | -
Trithionate Reductase | Ubiquinol-8 [cytosol] + Trithionate [extracellular space] -> 4 H+ [cytosol] + Ubiquinone-8 [cytosol] + Sulfite [extracellular space] + Thiosulfate [extracellular space] | several | - | k141_11_4 and k141_11_5 and k141_11_6 | -
Crotonobetainyl-CoA: carnitine CoA transferase | L-Carnitine + Crotonobetainyl-CoA <-> L-Carnitinyl-CoA + Crotonobetaine | cytosol | 2.8.3.21 | k141_461_82 | -
Carnityl-CoA dehydratse | L-Carnitinyl-CoA <-> Crotonobetainyl-CoA + H2O | cytosol | 4.2.1.149 | k141_461_80 | -